Transport, Inner Membrane in an organism or community that the file does not name (part 2 of 2)
Subsystem of 778 (emmaatlls/git_repository_emma), a genome-scale metabolic model of an organism or community that the file does not name. It holds 238 reactions and 241 genes.
The model file names no subsystems; reactions are grouped by the subsystem or pathway that their identifiers have in BiGG, VMH, KEGG or MetaCyc, so a group may be only a fragment of its pathway.

125. Phosphatidate transport via ABC system (n-C16:0, periplasm) (PA160abcpp)
   ATP [cytosol] + H2O [cytosol] + 1,2-dihexadecanoyl-sn-glycerol 3-phosphate [cytosol] → ADP [cytosol] + H+ [cytosol] + 1,2-dihexadecanoyl-sn-glycerol 3-phosphate [periplasm] + Phosphate [cytosol]
   Genes: CMBLPF_00100 or CMBLPF_02552

126. Phosphatidate transport via ABC system (n-C16:1, periplasm) (PA161abcpp)
   ATP [cytosol] + H2O [cytosol] + 1,2-dihexadec-9-enoyl-sn-glycerol 3-phosphate [cytosol] → ADP [cytosol] + H+ [cytosol] + 1,2-dihexadec-9-enoyl-sn-glycerol 3-phosphate [periplasm] + Phosphate [cytosol]
   Genes: CMBLPF_00100 or CMBLPF_02552

127. Phosphatidate transport via ABC system (n-C18:0, periplasm) (PA180abcpp)
   ATP [cytosol] + H2O [cytosol] + 1,2-dioctadecanoyl-sn-glycerol 3-phosphate [cytosol] → ADP [cytosol] + H+ [cytosol] + 1,2-dioctadecanoyl-sn-glycerol 3-phosphate [periplasm] + Phosphate [cytosol]
   Genes: CMBLPF_00100 or CMBLPF_02552

128. Phosphatidate transport via ABC system (n-C18:1, periplasm) (PA181abcpp)
   ATP [cytosol] + H2O [cytosol] + 1,2-dioctadec-11-enoyl-sn-glycerol 3-phosphate [cytosol] → ADP [cytosol] + H+ [cytosol] + 1,2-dioctadec-11-enoyl-sn-glycerol 3-phosphate [periplasm] + Phosphate [cytosol]
   Genes: CMBLPF_00100 or CMBLPF_02552

129. Phosphatidylethanolamine transport via ABC system (n-C16:0, periplasm) (PE160abcpp)
   ATP [cytosol] + H2O [cytosol] + Phosphatidylethanolamine (dihexadecanoyl, n-C16:0) [cytosol] → ADP [cytosol] + H+ [cytosol] + Phosphatidylethanolamine (dihexadecanoyl, n-C16:0) [periplasm] + Phosphate [cytosol]
   Genes: CMBLPF_00100 or CMBLPF_02552

130. Phosphatidylethanolamine transport via ABC system (n-C16:1, periplasm) (PE161abcpp)
   ATP [cytosol] + H2O [cytosol] + Phosphatidylethanolamine (dihexadec-9enoyl, n-C16:1) [cytosol] → ADP [cytosol] + H+ [cytosol] + Phosphatidylethanolamine (dihexadec-9enoyl, n-C16:1) [periplasm] + Phosphate [cytosol]
   Genes: CMBLPF_00100 or CMBLPF_02552

131. Phosphatidylethanolamine transport via ABC system (n-C18:0, periplasm) (PE180abcpp)
   ATP [cytosol] + H2O [cytosol] + Phosphatidylethanolamine (dioctadecanoyl, n-C18:0) [cytosol] → ADP [cytosol] + H+ [cytosol] + Phosphatidylethanolamine (dioctadecanoyl, n-C18:0) [periplasm] + Phosphate [cytosol]
   Genes: CMBLPF_00100 or CMBLPF_02552

132. Phosphatidylethanolamine transport via ABC system (n-C18:1, periplasm) (PE181abcpp)
   ATP [cytosol] + H2O [cytosol] + Phosphatidylethanolamine (dioctadec-11-enoyl, n-C18:1) [cytosol] → ADP [cytosol] + H+ [cytosol] + Phosphatidylethanolamine (dioctadec-11-enoyl, n-C18:1) [periplasm] + Phosphate [cytosol]
   Genes: CMBLPF_00100 or CMBLPF_02552

133. Phosphatidylglycerol transport via ABC system (n-C12:0, periplasm) (PG120abcpp)
   ATP [cytosol] + H2O [cytosol] + Phosphatidylglycerol (didodecanoyl, n-C12:0) [cytosol] → ADP [cytosol] + H+ [cytosol] + Phosphatidylglycerol (didodecanoyl, n-C12:0) [periplasm] + Phosphate [cytosol]
   Genes: CMBLPF_00100 or CMBLPF_02552

134. Phosphatidylglycerol transport via ABC system (n-C14:0, periplasm) (PG140abcpp)
   ATP [cytosol] + H2O [cytosol] + Phosphatidylglycerol (ditetradecanoyl, n-C14:0) [cytosol] → ADP [cytosol] + H+ [cytosol] + Phosphatidylglycerol (ditetradecanoyl, n-C14:0) [periplasm] + Phosphate [cytosol]
   Genes: CMBLPF_00100 or CMBLPF_02552

135. Phosphatidylglycerol transport via ABC system (n-C14:1, periplasm) (PG141abcpp)
   ATP [cytosol] + H2O [cytosol] + Phosphatidylglycerol (ditetradec-7-enoyl, n-C14:1) [cytosol] → ADP [cytosol] + H+ [cytosol] + Phosphatidylglycerol (ditetradec-7-enoyl, n-C14:1) [periplasm] + Phosphate [cytosol]
   Genes: CMBLPF_00100 or CMBLPF_02552

136. Phosphatidylglycerol transport via ABC system (n-C16:0, periplasm) (PG160abcpp)
   ATP [cytosol] + H2O [cytosol] + Phosphatidylglycerol (dihexadecanoyl, n-C16:0) [cytosol] → ADP [cytosol] + H+ [cytosol] + Phosphatidylglycerol (dihexadecanoyl, n-C16:0) [periplasm] + Phosphate [cytosol]
   Genes: CMBLPF_00100 or CMBLPF_02552

137. Phosphatidylglycerol transport via ABC system (n-C16:1, periplasm) (PG161abcpp)
   ATP [cytosol] + H2O [cytosol] + Phosphatidylglycerol (dihexadec-9-enoyl, n-C16:1) [cytosol] → ADP [cytosol] + H+ [cytosol] + Phosphatidylglycerol (dihexadec-9-enoyl, n-C16:1) [periplasm] + Phosphate [cytosol]
   Genes: CMBLPF_00100 or CMBLPF_02552

138. Phosphatidylglycerol transport via ABC system (n-C18:0, periplasm) (PG180abcpp)
   ATP [cytosol] + H2O [cytosol] + Phosphatidylglycerol (dioctadecanoyl, n-C18:0) [cytosol] → ADP [cytosol] + H+ [cytosol] + Phosphatidylglycerol (dioctadecanoyl, n-C18:0) [periplasm] + Phosphate [cytosol]
   Genes: CMBLPF_00100 or CMBLPF_02552

139. Phosphatidylglycerol transport via ABC system (n-C18:1, periplasm) (PG181abcpp)
   ATP [cytosol] + H2O [cytosol] + Phosphatidylglycerol (dioctadec-11-enoyl, n-C18:1) [cytosol] → ADP [cytosol] + H+ [cytosol] + Phosphatidylglycerol (dioctadec-11-enoyl, n-C18:1) [periplasm] + Phosphate [cytosol]
   Genes: CMBLPF_00100 or CMBLPF_02552

140. Phosphatidylglycerophosphate transport via ABC system (n-C12:0, periplasm) (PGP120abcpp)
   ATP [cytosol] + H2O [cytosol] + Phosphatidylglycerophosphate (didodecanoyl, n-C12:0) [cytosol] → ADP [cytosol] + H+ [cytosol] + Phosphatidylglycerophosphate (didodecanoyl, n-C12:0) [periplasm] + Phosphate [cytosol]
   Genes: CMBLPF_00100 or CMBLPF_02552

141. Phosphatidylglycerophosphate transport via ABC system (n-C14:0, periplasm) (PGP140abcpp)
   ATP [cytosol] + H2O [cytosol] + Phosphatidylglycerophosphate (ditetradecanoyl, n-C14:0) [cytosol] → ADP [cytosol] + H+ [cytosol] + Phosphatidylglycerophosphate (ditetradecanoyl, n-C14:0) [periplasm] + Phosphate [cytosol]
   Genes: CMBLPF_00100 or CMBLPF_02552

142. Phosphatidylglycerophosphate transport via ABC system (n-C14:1, periplasm) (PGP141abcpp)
   ATP [cytosol] + H2O [cytosol] + Phosphatidylglycerophosphate (ditetradec-7-enoyl, n-C14:1) [cytosol] → ADP [cytosol] + H+ [cytosol] + Phosphatidylglycerophosphate (ditetradec-7-enoyl, n-C14:1) [periplasm] + Phosphate [cytosol]
   Genes: CMBLPF_00100 or CMBLPF_02552

143. Phosphatidylglycerophosphate transport via ABC system (n-C16:0, periplasm) (PGP160abcpp)
   ATP [cytosol] + H2O [cytosol] + Phosphatidylglycerophosphate (dihexadecanoyl, n-C16:0) [cytosol] → ADP [cytosol] + H+ [cytosol] + Phosphatidylglycerophosphate (dihexadecanoyl, n-C16:0) [periplasm] + Phosphate [cytosol]
   Genes: CMBLPF_00100 or CMBLPF_02552

144. Phosphatidylglycerophosphate transport via ABC system (n-C16:1, periplasm) (PGP161abcpp)
   ATP [cytosol] + H2O [cytosol] + Phosphatidylglycerophosphate (dihexadec-9-enoyl, n-C16:1) [cytosol] → ADP [cytosol] + H+ [cytosol] + Phosphatidylglycerophosphate (dihexadec-9-enoyl, n-C16:1) [periplasm] + Phosphate [cytosol]
   Genes: CMBLPF_00100 or CMBLPF_02552

145. Phosphatidylglycerophosphate transport via ABC system (n-C18:0, periplasm) (PGP180abcpp)
   ATP [cytosol] + H2O [cytosol] + Phosphatidylglycerophosphate (dioctadecanoyl, n-C18:0) [cytosol] → ADP [cytosol] + H+ [cytosol] + Phosphatidylglycerophosphate (dioctadecanoyl, n-C18:0) [periplasm] + Phosphate [cytosol]
   Genes: CMBLPF_00100 or CMBLPF_02552

146. Phosphatidylglycerophosphate transport via ABC system (n-C18:1, periplasm) (PGP181abcpp)
   ATP [cytosol] + H2O [cytosol] + Phosphatidylglycerophosphate (dioctadec-11-enoyl, n-C18:1) [cytosol] → ADP [cytosol] + H+ [cytosol] + Phosphatidylglycerophosphate (dioctadec-11-enoyl, n-C18:1) [periplasm] + Phosphate [cytosol]
   Genes: CMBLPF_00100 or CMBLPF_02552

147. Phosphate transport in via three Na+ symporter (periplasm) (PIt7ipp)
   3 Sodium [periplasm] + Phosphate [periplasm] → 3 Sodium [cytosol] + Phosphate [cytosol]
   Genes: CMBLPF_02028

148. Propanal transport via channel (periplasm) (PPALtpp)
   Propanal [cytosol] ⇌ Propanal [periplasm]

149. Inorganic diphosphatase (one proton translocation) (periplasm) (PPA_1pp), EC 3.6.1.1
   H2O [cytosol] + Diphosphate [cytosol] → H+ [periplasm] + 2 Phosphate [cytosol]
   Genes: CMBLPF_01497

150. Na+/Propionate symporter (periplasm) (PPAt4pp)
   Sodium [periplasm] + Propionate (n-C3:0) [periplasm] → Sodium [cytosol] + Propionate (n-C3:0) [cytosol]

151. Propanol transport in via proton symport (periplasm) (PPOHt2pp)
   H+ [periplasm] + 1-Propanol [periplasm] → H+ [cytosol] + 1-Propanol [cytosol]

152. L-Prolinylglycine (Pro-Gly) transport via ABC system (periplasm) (PROGLYabcpp)
   ATP [cytosol] + H2O [cytosol] + L-Prolinylglycine [periplasm] → ADP [cytosol] + H+ [cytosol] + Phosphate [cytosol] + L-Prolinylglycine [cytosol]
   Genes: (CMBLPF_00882 and CMBLPF_00883 and CMBLPF_00884 and CMBLPF_00885) or (CMBLPF_00207 and CMBLPF_00882 and CMBLPF_00883 and CMBLPF_00884 and CMBLPF_00885) or (CMBLPF_00881 and CMBLPF_00882 and CMBLPF_00883 and CMBLPF_00884 and CMBLPF_00885) or (CMBLPF_00881 and CMBLPF_00883 and CMBLPF_00884 and CMBLPF_00885 and CMBLPF_04815)

153. L-proline transport via ABC system (periplasm) (PROabcpp)
   ATP [cytosol] + H2O [cytosol] + L-Proline [periplasm] → ADP [cytosol] + H+ [cytosol] + Phosphate [cytosol] + L-Proline [cytosol]
   Genes: CMBLPF_06144 or CMBLPF_06284 or (CMBLPF_05505 and CMBLPF_05506) or (CMBLPF_06139 and CMBLPF_06144) or (CMBLPF_01808 and CMBLPF_01809 and CMBLPF_01810 and CMBLPF_01811)

154. L-proline reversible transport via proton symport (periplasm) (PROt2rpp)
   H+ [periplasm] + L-Proline [periplasm] → H+ [cytosol] + L-Proline [cytosol]
   Genes: CMBLPF_04181

155. Putrescine transport via ABC system (periplasm) (PTRCabcpp), EC 3.6.3.31
   ATP [cytosol] + H2O [cytosol] + Putrescine [periplasm] → ADP [cytosol] + H+ [cytosol] + Phosphate [cytosol] + Putrescine [cytosol]
   Genes: CMBLPF_04574 or (CMBLPF_02748 and CMBLPF_02749) or (CMBLPF_02748 and CMBLPF_02749 and CMBLPF_02751) or (CMBLPF_00857 and CMBLPF_00858 and CMBLPF_00859 and CMBLPF_00860) or (CMBLPF_00857 and CMBLPF_00858 and CMBLPF_00859 and CMBLPF_05547) or (CMBLPF_02748 and CMBLPF_02749 and CMBLPF_02750 and CMBLPF_02751) or (CMBLPF_02773 and CMBLPF_02776 and CMBLPF_04677 and CMBLPF_05546) or (CMBLPF_02773 and CMBLPF_04677 and CMBLPF_05546 and CMBLPF_05548) or (CMBLPF_06214 and CMBLPF_06215 and CMBLPF_06216 and CMBLPF_06217)

156. Putrescine/ornithine antiporter (periplasm) (PTRCORNt7pp)
   Ornithine [cytosol] + Putrescine [periplasm] ⇌ Ornithine [periplasm] + Putrescine [cytosol]
   Genes: CMBLPF_05879

157. Ornithine transport via ABC system (periplasm) (ORNabcpp), EC 3.6.3.21
   ATP [cytosol] + H2O [cytosol] + Ornithine [periplasm] → ADP [cytosol] + H+ [cytosol] + Ornithine [cytosol] + Phosphate [cytosol]
   Genes: (CMBLPF_00601 and CMBLPF_05712) or (CMBLPF_00600 and CMBLPF_05710 and CMBLPF_05712) or (CMBLPF_00599 and CMBLPF_00600 and CMBLPF_05710 and CMBLPF_05711) or (CMBLPF_03743 and CMBLPF_04112 and CMBLPF_05710 and CMBLPF_05711)

158. Putrescine transport in via proton symport (PTRCt2pp)
   H+ [periplasm] + Putrescine [periplasm] → H+ [cytosol] + Putrescine [cytosol]
   Genes: CMBLPF_05879

159. Pyridoxamine import (PYDAMtpp)
   Pyridoxamine [periplasm] → Pyridoxamine [cytosol]

160. Pyruvate transport via sodium symport (PYRt4pp)
   Sodium [periplasm] + Pyruvate [periplasm] → Sodium [cytosol] + Pyruvate [cytosol]

161. P methyltoluene passive diffusion (P_XYLtpp)
   P-methyltoluene [periplasm] → P-methyltoluene [cytosol]

162. R 3 Hydroxy acid transport diffusion C141   periplasm (RHA141tpp)
   3 hydroxy cis myristol 7 en [periplasm] ⇌ 3 hydroxy cis myristol 7 en [cytosol]

163. R 3 Hydroxyphenyl acid transport diffusion C100   periplasm (RHAP100tpp)
   3 Hydroxy 10 phenyldecanoic acid [periplasm] ⇌ 3 Hydroxy 10 phenyldecanoic acid [cytosol]

164. R 3 Hydroxyphenyl acid transport diffusion C70   periplasm (RHAP70tpp)
   3 Hydroxy 7 phenylheptanoic acid [periplasm] ⇌ 3 Hydroxy 7 phenylheptanoic acid [cytosol]

165. R 3 Hydroxyphenyl acid transport diffusion C80   periplasm (RHAP80tpp)
   3 Hydroxy 8 phenyloctanoic acid [periplasm] ⇌ 3 Hydroxy 8 phenyloctanoic acid [cytosol]

166. R 3 Hydroxyphenyl acid transport diffusion C90   periplasm (RHAP90tpp)
   3 Hydroxy 9 phenylnonanoic acid [periplasm] ⇌ 3 Hydroxy 9 phenylnonanoic acid [cytosol]

167. D-ribose transport via ABC system (periplasm) (RIBabcpp), EC 3.6.3.17
   ATP [cytosol] + H2O [cytosol] + D-Ribose [periplasm] → ADP [cytosol] + H+ [cytosol] + Phosphate [cytosol] + D-Ribose [cytosol]
   Genes: CMBLPF_03660 or CMBLPF_06164 or (CMBLPF_00493 and CMBLPF_04962) or (CMBLPF_02016 and CMBLPF_02017 and CMBLPF_02018) or (CMBLPF_02016 and CMBLPF_02018 and CMBLPF_02019) or (CMBLPF_02017 and CMBLPF_02018 and CMBLPF_02019) or (CMBLPF_03795 and CMBLPF_04405 and CMBLPF_04631) or (CMBLPF_04234 and CMBLPF_04424 and CMBLPF_04634) or (CMBLPF_04423 and CMBLPF_04424 and CMBLPF_04634) or (CMBLPF_02016 and CMBLPF_02017 and CMBLPF_02018 and CMBLPF_02019)

168. Salmochelin S4 transport via ABC system periplasm (SALCHS4abcpp)
   ATP [cytosol] + H2O [cytosol] + Salmochelin-S4 [cytosol] → ADP [cytosol] + H+ [cytosol] + Phosphate [cytosol] + Salmochelin-S4 [periplasm]
   Genes: CMBLPF_03260

169. L-serine export via facilitated transport (SERtpp)
   L-Serine [cytosol] → L-Serine [periplasm]
   Genes: CMBLPF_03456

170. Shikimate transport in via proton symport (periplasm) (SKMt2pp)
   H+ [periplasm] + Shikimate [periplasm] → H+ [cytosol] + Shikimate [cytosol]
   Genes: CMBLPF_02666 or CMBLPF_04181

171. Sulfite transport via ABC system (periplasm) (SO3abcpp)
   ATP [cytosol] + H2O [cytosol] + Sulfite [periplasm] → ADP [cytosol] + H+ [cytosol] + Phosphate [cytosol] + Sulfite [cytosol]
   Genes: (CMBLPF_02455 and CMBLPF_02544 and CMBLPF_02545 and CMBLPF_02546) or (CMBLPF_02543 and CMBLPF_02544 and CMBLPF_02545 and CMBLPF_02546)

172. Sulfate transport via sodium symport (SO4t4pp_1)
   Sodium [periplasm] + Sulfate [periplasm] → Sodium [cytosol] + Sulfate [cytosol]
   Genes: CMBLPF_00481

173. Sucrose transport via PEP:Pyr  (periplasm) (SUCptspp)
   Phosphoenolpyruvate [cytosol] + Sucrose [periplasm] → Pyruvate [cytosol] + Sucrose 6-phosphate [cytosol]
   Genes: CMBLPF_03322

174. Sulfoacetate transport via ABC system (periplasm) (SULFACabcpp)
   ATP [cytosol] + H2O [cytosol] + Sulfoacetate [periplasm] → ADP [cytosol] + H+ [cytosol] + Phosphate [cytosol] + Sulfoacetate [cytosol]
   Genes: CMBLPF_02424 or CMBLPF_02425 or CMBLPF_04713 or (CMBLPF_02424 and CMBLPF_02425) or (CMBLPF_05780 and CMBLPF_05781) or (CMBLPF_00177 and CMBLPF_00178 and CMBLPF_00179) or (CMBLPF_02423 and CMBLPF_02424 and CMBLPF_02425)

175. D Tartrate facilitated transport periplasm (TARTRDtpp)
   D-tartrate [periplasm] ⇌ D-tartrate [cytosol]
   Genes: CMBLPF_05293

176. Taurine transport via ABC system (periplasm) (TAURabcpp), EC 3.6.3.36
   ATP [cytosol] + H2O [cytosol] + Taurine [periplasm] → ADP [cytosol] + H+ [cytosol] + Phosphate [cytosol] + Taurine [cytosol]
   Genes: CMBLPF_04713 or (CMBLPF_05780 and CMBLPF_05781) or (CMBLPF_00177 and CMBLPF_00178 and CMBLPF_00179) or (CMBLPF_02423 and CMBLPF_02424 and CMBLPF_02425)

177. Thiocyanate transport via diffusion  periplasm to periplasm (TCYNTtpp)
   Thiocyanate [periplasm] ⇌ Thiocyanate [cytosol]
   Genes: none (spontaneous)

178. Thiamine transport via ABC system (periplasm) (THMabcpp)
   ATP [cytosol] + H2O [cytosol] + Thiamin [periplasm] → ADP [cytosol] + H+ [cytosol] + Phosphate [cytosol] + Thiamin [cytosol]
   Genes: CMBLPF_03938 and CMBLPF_03939 and CMBLPF_03940

179. Thymine transport out via proton antiport  periplasm (THYMt4pp)
   H+ [periplasm] + Thymine [periplasm] → H+ [cytosol] + Thymine [cytosol]
   Genes: CMBLPF_04930

180. Trinitrotoluene transport via diffusion  periplasm to cytosol  irreversible (TNTtpp)
   2 4 6 Trinitrotoluene [periplasm] → 2 4 6 Trinitrotoluene [cytosol]

181. Toluene transport via diffusion (TOLtpp)
   Toluene [periplasm] → Toluene [cytosol]

182. Trehalose transport via PEP:Pyr PTS (periplasm) (TREptspp), EC 2.7.1.69
   Phosphoenolpyruvate [cytosol] + Trehalose [periplasm] → Pyruvate [cytosol] + Alpha,alpha'-Trehalose 6-phosphate [cytosol]
   Genes: CMBLPF_03322

183. Tetracycline transport (TTRCYCt2pp)
   H+ [periplasm] + Tetracycline [periplasm] → H+ [cytosol] + Tetracycline [cytosol]

184. Uracil transport in via proton symport (periplasm) (URAt2pp)
   H+ [periplasm] + Uracil [periplasm] → H+ [cytosol] + Uracil [cytosol]
   Genes: CMBLPF_02633

185. Urea transport via facilitate diffusion (periplasm) (UREAtpp)
   Urea [periplasm] ⇌ Urea [cytosol]

186. Vanillateproton symport transport (VANKpp)
   H+ [periplasm] + Vanillate [periplasm] → H+ [cytosol] + Vanillate [cytosol]

187. Xanthine transport in via proton symport (periplasm) (XANt2pp)
   H+ [periplasm] + Xanthine [periplasm] → H+ [cytosol] + Xanthine [cytosol]
   Genes: CMBLPF_02633

188. Xanthine reversible transport (periplasm) (XANtpp)
   Xanthine [periplasm] ⇌ Xanthine [cytosol]

189. L-xylulose transport in via proton symport (periplasm) (XYLUt2pp)
   H+ [periplasm] + L-Xylulose [periplasm] → H+ [cytosol] + L-Xylulose [cytosol]
   Genes: (CMBLPF_03803 and CMBLPF_03804 and CMBLPF_03805) or (CMBLPF_03804 and CMBLPF_03805 and CMBLPF_04945)

190. D-xylose transport via ABC system (periplasm) (XYLabcpp)
   ATP [cytosol] + H2O [cytosol] + D-Xylose [periplasm] → ADP [cytosol] + H+ [cytosol] + Phosphate [cytosol] + D-Xylose [cytosol]
   Genes: CMBLPF_03055 and CMBLPF_03056 and CMBLPF_03063

191. Zinc transport out via antiport (periplasm) (ZN2t4pp)
   H+ [periplasm] + Potassium [periplasm] + Zinc [cytosol] → H+ [cytosol] + Potassium [cytosol] + Zinc [periplasm]
   Genes: CMBLPF_03081 or CMBLPF_06368 or (CMBLPF_03144 and CMBLPF_05560)

192. Autoinducer-2 ABC transporter (AI2abcpp)
   ATP [cytosol] + H2O [cytosol] + (2R,4S)-2-methyl-2,3,3,4-tetrahydroxytetrahydrofuran [periplasm] → ADP [cytosol] + H+ [cytosol] + (2R,4S)-2-methyl-2,3,3,4-tetrahydroxytetrahydrofuran [cytosol] + Phosphate [cytosol]
   Genes: CMBLPF_00740 and CMBLPF_03290 and CMBLPF_04891

193. Quorum signal AI-2 exporter (AI2tpp)
   (2R,4S)-2-methyl-2,3,3,4-tetrahydroxytetrahydrofuran [cytosol] → (2R,4S)-2-methyl-2,3,3,4-tetrahydroxytetrahydrofuran [periplasm]
   Genes: CMBLPF_00892

194. L-arabinose transport via ABC system (periplasm) (ARBabcpp), EC 3.6.3.17
   L-Arabinose [periplasm] + ATP [cytosol] + H2O [cytosol] → ADP [cytosol] + L-Arabinose [cytosol] + H+ [cytosol] + Phosphate [cytosol]
   Genes: CMBLPF_05772 and CMBLPF_05773 and CMBLPF_05774

195. L-arabinose transport via proton antiport (periplasm) (ARBt3ipp)
   L-Arabinose [cytosol] + H+ [periplasm] → L-Arabinose [periplasm] + H+ [cytosol]
   Genes: CMBLPF_00508 or CMBLPF_01164

196. L-arabinose transport via proton symport (periplasm) (ARBt2rpp)
   L-Arabinose [periplasm] + H+ [periplasm] → L-Arabinose [cytosol] + H+ [cytosol]
   Genes: CMBLPF_02878

197. Arsenate reversible transport via symport (periplasm) (ASO4rt2rpp)
   Arsenate [periplasm] + H+ [periplasm] → Arsenate [cytosol] + H+ [cytosol]
   Genes: CMBLPF_02655

198. Arsenate transporter via sodium antiport (periplasm) (ASO4t4pp)
   Arsenate [cytosol] + Sodium [periplasm] → Arsenate [periplasm] + Sodium [cytosol]
   Genes: CMBLPF_04759

199. Choline transport via ABC system (periplasm) (CHLabcpp)
   ATP [cytosol] + Choline [periplasm] + H2O [cytosol] → ADP [cytosol] + Choline [cytosol] + H+ [cytosol] + Phosphate [cytosol]
   Genes: CMBLPF_06284 or (CMBLPF_02988 and CMBLPF_02989 and CMBLPF_02990) or (CMBLPF_04140 and CMBLPF_04141 and CMBLPF_04142) or (CMBLPF_04140 and CMBLPF_04141 and CMBLPF_04142 and CMBLPF_04143)

200. Choline transport via proton antiport (periplasm) (CHLt3pp)
   Choline [cytosol] + H+ [periplasm] → Choline [periplasm] + H+ [cytosol]
   Genes: CMBLPF_03099

201. D-carnitine transport via ABC system (periplasm) (CRNDabcpp)
   ATP [cytosol] + D-Carnitine [periplasm] + H2O [cytosol] → ADP [cytosol] + D-Carnitine [cytosol] + H+ [cytosol] + Phosphate [cytosol]
   Genes: CMBLPF_05505 and CMBLPF_05506

202. L-carnitine/D-carnitine antiporter (periplasm) (CRNt8pp)
   D-Carnitine [cytosol] + L-Carnitine [periplasm] → D-Carnitine [periplasm] + L-Carnitine [cytosol]

203. D-carnitine outward transport (H+ antiport) (CRNDt2rpp)
   D-Carnitine [periplasm] + H+ [periplasm] → D-Carnitine [cytosol] + H+ [cytosol]
   Genes: CMBLPF_04181

204. Chromate transport via ABC system (periplasm) (CRO4abcpp)
   ATP [cytosol] + Chromate [periplasm] + H2O [cytosol] → ADP [cytosol] + Chromate [cytosol] + H+ [cytosol] + Phosphate [cytosol]
   Genes: (CMBLPF_02455 and CMBLPF_02544 and CMBLPF_02545 and CMBLPF_02546) or (CMBLPF_02543 and CMBLPF_02544 and CMBLPF_02545 and CMBLPF_02546)

205. Chromate transport out via proton antiport (cytoplasm to periplasm) (CRO4t3pp)
   Chromate [cytosol] + H+ [periplasm] → Chromate [periplasm] + H+ [cytosol]
   Genes: CMBLPF_00929 or CMBLPF_05516

206. L-cysteine export via ABC system (cytoplasm to periplasm) (CYSabc2pp), EC 3.6.3.21
   ATP [cytosol] + L-Cysteine [cytosol] + H2O [cytosol] → ADP [cytosol] + L-Cysteine [periplasm] + H+ [cytosol] + Phosphate [cytosol]
   Genes: CMBLPF_03260 or CMBLPF_06144 or (CMBLPF_03260 and CMBLPF_06144)

207. L-cysteine uptake via ABC system (periplasm) (CYSabcpp), EC 3.6.3.21
   ATP [cytosol] + L-Cysteine [periplasm] + H2O [cytosol] → ADP [cytosol] + L-Cysteine [cytosol] + H+ [cytosol] + Phosphate [cytosol]
   Genes: (CMBLPF_02557 and CMBLPF_04055 and CMBLPF_04350) or (CMBLPF_04055 and CMBLPF_04350 and CMBLPF_05178)

208. L-cysteine export via facilitated transport (CYStpp)
   L-Cysteine [cytosol] → L-Cysteine [periplasm]
   Genes: CMBLPF_02604 or CMBLPF_02695 or CMBLPF_03456

209. D-arabinose transport via ABC system (periplasm) (DARBabcpp)
   D Arabinose [periplasm] + ATP [cytosol] + H2O [cytosol] → ADP [cytosol] + D Arabinose [cytosol] + H+ [cytosol] + Phosphate [cytosol]
   Genes: CMBLPF_05772 and CMBLPF_05773 and CMBLPF_05774

210. D-arabinose transport via proton antiport (periplasm) (DARBt3ipp)
   D Arabinose [cytosol] + H+ [periplasm] → D Arabinose [periplasm] + H+ [cytosol]
   Genes: CMBLPF_01164

211. Iron (II) transport via ABC system (GTP) (periplasm) (FE2Gabcpp)
   Fe2+ [periplasm] + GTP [cytosol] + H2O [cytosol] → Fe2+ [cytosol] + GDP [cytosol] + H+ [cytosol] + Phosphate [cytosol]
   Genes: CMBLPF_03006 or CMBLPF_04154

212. Iron(II) transport out via antiport (periplasm) (FE2t4pp)
   Fe2+ [cytosol] + H+ [periplasm] + Potassium [periplasm] → Fe2+ [periplasm] + H+ [cytosol] + Potassium [cytosol]
   Genes: CMBLPF_06368 or (CMBLPF_03144 and CMBLPF_05560)

213. Glycine betaine transport via ABC system (periplasm) (GLYBabcpp)
   ATP [cytosol] + Glycine betaine [periplasm] + H2O [cytosol] → ADP [cytosol] + Glycine betaine [cytosol] + H+ [cytosol] + Phosphate [cytosol]
   Genes: CMBLPF_04141 or CMBLPF_06284 or (CMBLPF_05505 and CMBLPF_05506) or (CMBLPF_02988 and CMBLPF_02989 and CMBLPF_02990) or (CMBLPF_02989 and CMBLPF_02990 and CMBLPF_05507) or (CMBLPF_04140 and CMBLPF_04141 and CMBLPF_04142) or (CMBLPF_04140 and CMBLPF_04141 and CMBLPF_04142 and CMBLPF_04143)

214. Glycine betaine transport via proton antiport (periplasm) (GLYBt3pp)
   Glycine betaine [cytosol] + H+ [periplasm] → Glycine betaine [periplasm] + H+ [cytosol]
   Genes: CMBLPF_03099

215. Glycine betaine transport via proton symport (periplasm) (GLYBt2pp)
   Glycine betaine [periplasm] + H+ [periplasm] → Glycine betaine [cytosol] + H+ [cytosol]
   Genes: CMBLPF_04181

216. Glutathione export via ABC system (cytoplasm to periplasm) (GTHRDabc2pp)
   ATP [cytosol] + Reduced glutathione [cytosol] + H2O [cytosol] → ADP [cytosol] + Reduced glutathione [periplasm] + H+ [cytosol] + Phosphate [cytosol]
   Genes: CMBLPF_03260 or CMBLPF_06144 or (CMBLPF_03260 and CMBLPF_06144)

217. Reduced glutathione via ABC system (periplasm) (GTHRDabcpp)
   ATP [cytosol] + Reduced glutathione [periplasm] + H2O [cytosol] → ADP [cytosol] + Reduced glutathione [cytosol] + H+ [cytosol] + Phosphate [cytosol]
   Genes: (CMBLPF_00207 and CMBLPF_03784 and CMBLPF_04334 and CMBLPF_04437) or (CMBLPF_00207 and CMBLPF_03784 and CMBLPF_04437 and CMBLPF_04438) or (CMBLPF_03783 and CMBLPF_03784 and CMBLPF_04437 and CMBLPF_04438) or (CMBLPF_03783 and CMBLPF_03784 and CMBLPF_04438 and CMBLPF_04501)

218. L-leucine transport via ABC system (periplasm) (LEUabcpp)
   ATP [cytosol] + H2O [cytosol] + L-Leucine [periplasm] → ADP [cytosol] + H+ [cytosol] + L-Leucine [cytosol] + Phosphate [cytosol]
   Genes: (CMBLPF_06139 and CMBLPF_06144) or (CMBLPF_01808 and CMBLPF_01809 and CMBLPF_01810 and CMBLPF_01811) or (CMBLPF_02997 and CMBLPF_03169 and CMBLPF_03170 and CMBLPF_06096) or (CMBLPF_03167 and CMBLPF_03169 and CMBLPF_03170 and CMBLPF_03172) or (CMBLPF_03169 and CMBLPF_03170 and CMBLPF_03171 and CMBLPF_03172) or (CMBLPF_03169 and CMBLPF_03170 and CMBLPF_03172 and CMBLPF_06096) or (CMBLPF_02997 and CMBLPF_03169 and CMBLPF_03170 and CMBLPF_03171 and CMBLPF_03172) or (CMBLPF_02997 and CMBLPF_03169 and CMBLPF_03170 and CMBLPF_03172 and CMBLPF_06096) or (CMBLPF_05969 and CMBLPF_05970 and CMBLPF_05971 and CMBLPF_05972 and CMBLPF_06098)

219. L-leucine transport out via proton antiport (periplasm) (LEUt3pp)
   H+ [periplasm] + L-Leucine [cytosol] → H+ [cytosol] + L-Leucine [periplasm]
   Genes: CMBLPF_00320

220. L-lysine transport via ABC system (periplasm) (LYSabcpp), EC 3.6.3.21
   ATP [cytosol] + H2O [cytosol] + L-Lysine [periplasm] → ADP [cytosol] + H+ [cytosol] + L-Lysine [cytosol] + Phosphate [cytosol]
   Genes: (CMBLPF_00601 and CMBLPF_05712) or (CMBLPF_03979 and CMBLPF_04353) or (CMBLPF_00600 and CMBLPF_05710 and CMBLPF_05712) or (CMBLPF_00599 and CMBLPF_00600 and CMBLPF_05710 and CMBLPF_05711) or (CMBLPF_02386 and CMBLPF_02387 and CMBLPF_02557 and CMBLPF_04112) or (CMBLPF_03743 and CMBLPF_04112 and CMBLPF_05710 and CMBLPF_05711)

221. L-lysine transport out via proton antiport (cytoplasm to periplasm) (LYSt3pp)
   H+ [periplasm] + L-Lysine [cytosol] → H+ [cytosol] + L-Lysine [periplasm]
   Genes: CMBLPF_00319

222. L-methionine transport via ABC system (periplasm) (METabcpp)
   ATP [cytosol] + H2O [cytosol] + L-Methionine [periplasm] → ADP [cytosol] + H+ [cytosol] + L-Methionine [cytosol] + Phosphate [cytosol]
   Genes: CMBLPF_00174 or CMBLPF_06144 or (CMBLPF_00173 and CMBLPF_00174) or (CMBLPF_00173 and CMBLPF_04013) or (CMBLPF_00174 and CMBLPF_00175) or (CMBLPF_01808 and CMBLPF_01809 and CMBLPF_01810 and CMBLPF_01811)

223. L-methionine tranport out via proton antiport (periplasm) (METt3pp)
   H+ [periplasm] + L-Methionine [cytosol] → H+ [cytosol] + L-Methionine [periplasm]
   Genes: CMBLPF_00320

224. Protoheme transport via ABC system  periplasm to cytosol (PHEME2abcpp)
   ATP [cytosol] + H2O [cytosol] + Protoheme [periplasm] → ADP [cytosol] + H+ [cytosol] + Protoheme [cytosol] + Phosphate [cytosol]
   Genes: CMBLPF_03110 and CMBLPF_03111 and CMBLPF_03112

225. Protoheme transport via ABC system (periplasm) (PHEMEabcpp), EC 3.6.3.41
   ATP [cytosol] + H2O [cytosol] + Protoheme [cytosol] → ADP [cytosol] + H+ [cytosol] + Protoheme [periplasm] + Phosphate [cytosol]
   Genes: (CMBLPF_04004 and CMBLPF_04005 and CMBLPF_04006) or (CMBLPF_04004 and CMBLPF_04005 and CMBLPF_06040) or (CMBLPF_04004 and CMBLPF_04006 and CMBLPF_06041) or (CMBLPF_04004 and CMBLPF_06040 and CMBLPF_06057)

226. L-phenylalanine reversible transport via proton symport (periplasm) (PHEt2rpp)
   H+ [periplasm] + L-Phenylalanine [periplasm] → H+ [cytosol] + L-Phenylalanine [cytosol]
   Genes: CMBLPF_03398 or CMBLPF_04051

227. L-phenylalanine transport out (periplasm) (PHEtipp)
   L-Phenylalanine [cytosol] → L-Phenylalanine [periplasm]
   Genes: CMBLPF_03398

228. Spermidine transport via ABC system (periplasm) (SPMDabcpp), EC 3.6.3.31
   ATP [cytosol] + H2O [cytosol] + Spermidine [periplasm] → ADP [cytosol] + H+ [cytosol] + Phosphate [cytosol] + Spermidine [cytosol]
   Genes: (CMBLPF_02748 and CMBLPF_02749) or (CMBLPF_02748 and CMBLPF_02749 and CMBLPF_02751) or (CMBLPF_02748 and CMBLPF_02749 and CMBLPF_02750 and CMBLPF_02751) or (CMBLPF_02773 and CMBLPF_02776 and CMBLPF_04677 and CMBLPF_05546) or (CMBLPF_02773 and CMBLPF_04677 and CMBLPF_05546 and CMBLPF_05548) or (CMBLPF_06214 and CMBLPF_06215 and CMBLPF_06216 and CMBLPF_06217)

229. Spermidine transport out via proton antiport (periplasm) (SPMDt3pp)
   H+ [periplasm] + Spermidine [cytosol] → H+ [cytosol] + Spermidine [periplasm]
   Genes: CMBLPF_05623

230. L-threonine transport via ABC system (periplasm) (THRabcpp)
   ATP [cytosol] + H2O [cytosol] + L-Threonine [periplasm] → ADP [cytosol] + H+ [cytosol] + Phosphate [cytosol] + L-Threonine [cytosol]
   Genes: (CMBLPF_02997 and CMBLPF_03169 and CMBLPF_03170 and CMBLPF_06096) or (CMBLPF_02997 and CMBLPF_03169 and CMBLPF_03170 and CMBLPF_03171 and CMBLPF_03172) or (CMBLPF_02997 and CMBLPF_03169 and CMBLPF_03170 and CMBLPF_03172 and CMBLPF_06096)

231. L-threonine efflux transport via proton antiport (periplasm) (THRt2pp)
   H+ [periplasm] + L-Threonine [cytosol] → H+ [cytosol] + L-Threonine [periplasm]
   Genes: CMBLPF_00133 or CMBLPF_03902 or CMBLPF_04048

232. L-tryptophan reversible transport via proton symport (periplasm) (TRPt2rpp)
   H+ [periplasm] + L-Tryptophan [periplasm] → H+ [cytosol] + L-Tryptophan [cytosol]
   Genes: CMBLPF_03398 or CMBLPF_04051

233. L-tryptophan transport out (periplasm) (TRPtipp)
   L-Tryptophan [cytosol] → L-Tryptophan [periplasm]
   Genes: CMBLPF_03398

234. L-tyrosine reversible transport via proton symport (periplasm) (TYRt2rpp)
   H+ [periplasm] + L-Tyrosine [periplasm] → H+ [cytosol] + L-Tyrosine [cytosol]
   Genes: CMBLPF_03398 or CMBLPF_04051

235. L-tyrosine transport out (periplasm) (TYRtipp)
   L-Tyrosine [cytosol] → L-Tyrosine [periplasm]
   Genes: CMBLPF_03398

236. L-valine transport via ABC system (periplasm) (VALabcpp)
   ATP [cytosol] + H2O [cytosol] + L-Valine [periplasm] → ADP [cytosol] + H+ [cytosol] + Phosphate [cytosol] + L-Valine [cytosol]
   Genes: (CMBLPF_01808 and CMBLPF_01809 and CMBLPF_01810 and CMBLPF_01811) or (CMBLPF_02997 and CMBLPF_03169 and CMBLPF_03170 and CMBLPF_06096) or (CMBLPF_03167 and CMBLPF_03169 and CMBLPF_03170 and CMBLPF_03172) or (CMBLPF_02997 and CMBLPF_03169 and CMBLPF_03170 and CMBLPF_03171 and CMBLPF_03172) or (CMBLPF_02997 and CMBLPF_03169 and CMBLPF_03170 and CMBLPF_03172 and CMBLPF_06096) or (CMBLPF_05969 and CMBLPF_05970 and CMBLPF_05971 and CMBLPF_05972 and CMBLPF_06098)

237. L-valine transport out via proton antiport (periplasm) (VALt3pp)
   H+ [periplasm] + L-Valine [cytosol] → H+ [cytosol] + L-Valine [periplasm]
   Genes: CMBLPF_02650

238. L-valine reversible transport via proton symport (periplasm) (VALt2rpp)
   H+ [periplasm] + L-Valine [periplasm] → H+ [cytosol] + L-Valine [cytosol]
   Genes: CMBLPF_02650